Sulfur metabolism in Homo sapiens
Subsystem of blankName (saracardoso/Metabolic_Models), a genome-scale metabolic model of Homo sapiens. It holds 8 reactions and 7 genes.

1. MAR03861, EC 2.6.1.1
   3-sulfinoalanine + AKG + H+ -> 3-sulfinylpyruvic acid + glutamate  (cytosol)
   Genes: GOT1
   KEGG R02619

2. MAR03851
   3-sulfinylpyruvic acid + H2O -> H+ + pyruvate + sulfite  (cytosol)
   KEGG R04861; MetaNetX MNXR109172

3. MAR03866
   3-sulfinylpyruvic acid + H2O -> H+ + pyruvate + sulfite  (mitochondria)
   KEGG R04861 Closed in the default model.

4. MAR03915, EC 2.1.1.8
   SAM + THF -> 5-methyl-THF + SAH  (cytosol)
   Genes: HNMT

5. MAR04084, EC 3.1.3.7
   H2O + PAP -> AMP + Pi  (cytosol)
   Genes: BPNT2 or BPNT1
   Evidence: PMID 10224133
   KEGG R00188; MetaNetX MNXR96321

6. MAR04187, EC 3.1.3.7
   H2O + PAPS -> adenylyl sulfate + Pi  (cytosol)
   Genes: BPNT2 or BPNT1
   Evidence: PMID 10224133
   KEGG R00508; MetaNetX MNXR96322

7. MAR04701, EC 1.5.8.4
   dimethylglycine + H+ + SAH -> SAM + sarcosine  (cytosol)
   Genes: SARDH or DMGDH
   KEGG R07243; MetaNetX MNXR110928

8. MAR04840, EC 1.1.1.50
   H2O + H2S2O3 -> 2 H+ + H2S + sulfate  (cytosol)
   Genes: AKR1C4
   KEGG R00864; MetaNetX MNXR105387

Genes: GOT1, HNMT, BPNT2, BPNT1, SARDH, DMGDH, AKR1C4